One subsystem of P1_D9 (Mvgnu/glyclact), a genome-scale metabolic model of an organism or community that the file does not name: 391 reactions and 340 genes (part 3 of 3).
The model file names no subsystems; reactions are grouped by the subsystem or pathway that their identifiers have in BiGG, VMH, KEGG or MetaCyc, so a group may be only a fragment of its pathway.

reaction | equation | compartment | EC | gene rule | PMID
Phosphatidylglycerophosphate transport via ABC system (n-C14:1, periplasm) | ATP [cytosol] + H2O [cytosol] + Phosphatidylglycerophosphate (ditetradec-7-enoyl, n-C14:1) [cytosol] -> ADP [cytosol] + H+ [cytosol] + Phosphatidylglycerophosphate (ditetradec-7-enoyl, n-C14:1) [periplasm] + Phosphate [cytosol] | several | - | CLLMHNFB_00316 or CLLMHNFB_01146 | -
Phosphatidylglycerophosphate transport via ABC system (n-C16:0, periplasm) | ATP [cytosol] + H2O [cytosol] + Phosphatidylglycerophosphate (dihexadecanoyl, n-C16:0) [cytosol] -> ADP [cytosol] + H+ [cytosol] + Phosphatidylglycerophosphate (dihexadecanoyl, n-C16:0) [periplasm] + Phosphate [cytosol] | several | - | CLLMHNFB_00316 or CLLMHNFB_01146 | -
Phosphatidylglycerophosphate transport via ABC system (n-C16:1, periplasm) | ATP [cytosol] + H2O [cytosol] + Phosphatidylglycerophosphate (dihexadec-9-enoyl, n-C16:1) [cytosol] -> ADP [cytosol] + H+ [cytosol] + Phosphatidylglycerophosphate (dihexadec-9-enoyl, n-C16:1) [periplasm] + Phosphate [cytosol] | several | - | CLLMHNFB_00316 or CLLMHNFB_01146 | -
Phosphatidylglycerophosphate transport via ABC system (n-C18:0, periplasm) | ATP [cytosol] + H2O [cytosol] + Phosphatidylglycerophosphate (dioctadecanoyl, n-C18:0) [cytosol] -> ADP [cytosol] + H+ [cytosol] + Phosphatidylglycerophosphate (dioctadecanoyl, n-C18:0) [periplasm] + Phosphate [cytosol] | several | - | CLLMHNFB_00316 or CLLMHNFB_01146 | -
Phosphatidylglycerophosphate transport via ABC system (n-C18:1, periplasm) | ATP [cytosol] + H2O [cytosol] + Phosphatidylglycerophosphate (dioctadec-11-enoyl, n-C18:1) [cytosol] -> ADP [cytosol] + H+ [cytosol] + Phosphatidylglycerophosphate (dioctadec-11-enoyl, n-C18:1) [periplasm] + Phosphate [cytosol] | several | - | CLLMHNFB_00316 or CLLMHNFB_01146 | -
Pantothenate sodium symporter (periplasm) | Sodium [periplasm] + (R)-Pantothenate [periplasm] -> Sodium [cytosol] + (R)-Pantothenate [cytosol] | several | - | CLLMHNFB_03187 | -
Propanal transport via channel (periplasm) | Propanal [cytosol] <-> Propanal [periplasm] | several | - | - | -
Na+/Propionate symporter (periplasm) | Sodium [periplasm] + Propionate (n-C3:0) [periplasm] -> Sodium [cytosol] + Propionate (n-C3:0) [cytosol] | several | - | CLLMHNFB_00414 | -
Propanol transport in via proton symport (periplasm) | H+ [periplasm] + 1-Propanol [periplasm] -> H+ [cytosol] + 1-Propanol [cytosol] | several | - | - | -
3-phenylpropionate transport via proton symport, reversible (periplasm) | H+ [periplasm] + Phenylpropanoate [periplasm] -> H+ [cytosol] + Phenylpropanoate [cytosol] | several | - | CLLMHNFB_03583 | -
Pyrrolo quinoline quinone transport inner membrane | Reduced pyrroloquinoline-quinone [cytosol] <-> Reduced pyrroloquinoline-quinone [periplasm] | several | - | - | -
Pyrrolo quinoline quinone transport inner membrane | Pyrroloquinoline-quinone [cytosol] <-> Pyrroloquinoline-quinone [periplasm] | several | - | - | -
L-Prolinylglycine (Pro-Gly) transport via ABC system (periplasm) | ATP [cytosol] + H2O [cytosol] + L-Prolinylglycine [periplasm] -> ADP [cytosol] + H+ [cytosol] + Phosphate [cytosol] + L-Prolinylglycine [cytosol] | several | - | (CLLMHNFB_02838 and CLLMHNFB_02839 and CLLMHNFB_02841) or (CLLMHNFB_01142 and CLLMHNFB_02838 and CLLMHNFB_02839 and CLLMHNFB_02841) or (CLLMHNFB_02065 and CLLMHNFB_02067 and CLLMHNFB_02068 and CLLMHNFB_02841) or (CLLMHNFB_02065 and CLLMHNFB_02066 and CLLMHNFB_02067 and CLLMHNFB_02068 and CLLMHNFB_02069) | -
L-proline transport via ABC system (periplasm) | ATP [cytosol] + H2O [cytosol] + L-Proline [periplasm] -> ADP [cytosol] + H+ [cytosol] + Phosphate [cytosol] + L-Proline [cytosol] | several | - | CLLMHNFB_04182 or (CLLMHNFB_04180 and CLLMHNFB_04181 and CLLMHNFB_04182) or (CLLMHNFB_03198 and CLLMHNFB_03199 and CLLMHNFB_03200 and CLLMHNFB_03201) | -
L-proline reversible transport via proton symport (periplasm) | H+ [periplasm] + L-Proline [periplasm] -> H+ [cytosol] + L-Proline [cytosol] | several | - | CLLMHNFB_00794 or CLLMHNFB_01085 or CLLMHNFB_01635 or CLLMHNFB_04624 | -
Na+/Proline-L symporter (periplasm) | Sodium [periplasm] + L-Proline [periplasm] -> Sodium [cytosol] + L-Proline [cytosol] | several | - | CLLMHNFB_00414 | -
Pseudouridine transport via permease | Pseudouridine [periplasm] -> Pseudouridine [cytosol] | several | - | CLLMHNFB_02455 | -
Putrescine transport via ABC system (periplasm) | ATP [cytosol] + H2O [cytosol] + Putrescine [periplasm] -> ADP [cytosol] + H+ [cytosol] + Phosphate [cytosol] + Putrescine [cytosol] | several | 3.6.3.31 | CLLMHNFB_00273 or CLLMHNFB_00645 or (CLLMHNFB_02732 and CLLMHNFB_02733) or (CLLMHNFB_02730 and CLLMHNFB_02731 and CLLMHNFB_02733) or (CLLMHNFB_02730 and CLLMHNFB_02732 and CLLMHNFB_02733) or (CLLMHNFB_00272 and CLLMHNFB_00273 and CLLMHNFB_00274 and CLLMHNFB_00275) or (CLLMHNFB_00529 and CLLMHNFB_00530 and CLLMHNFB_00541 and CLLMHNFB_00542) or (CLLMHNFB_02730 and CLLMHNFB_02731 and CLLMHNFB_02732 and CLLMHNFB_02733) | -
Putrescine/ornithine antiporter (periplasm) | Ornithine [cytosol] + Putrescine [periplasm] <-> Ornithine [periplasm] + Putrescine [cytosol] | several | - | CLLMHNFB_00031 | -
Arginine/ornithine antiporter (periplasm) | L-Arginine [periplasm] + Ornithine [cytosol] <-> L-Arginine [cytosol] + Ornithine [periplasm] | several | - | CLLMHNFB_02599 | -
Arginine/agmatine antiport (periplasm) | Agmatine [cytosol] + L-Arginine [periplasm] <-> Agmatine [periplasm] + L-Arginine [cytosol] | several | - | CLLMHNFB_04618 | -
L-arginine transport out via proton antiport (cytoplasm to periplasm) | L-Arginine [cytosol] + H+ [periplasm] -> L-Arginine [periplasm] + H+ [cytosol] | several | - | CLLMHNFB_03810 | -
L-arginine transport via ABC system (periplasm) | L-Arginine [periplasm] + ATP [cytosol] + H2O [cytosol] -> ADP [cytosol] + L-Arginine [cytosol] + H+ [cytosol] + Phosphate [cytosol] | several | 3.6.3.21 | CLLMHNFB_02705 or (CLLMHNFB_02312 and CLLMHNFB_02314 and CLLMHNFB_02315 and CLLMHNFB_02316) or (CLLMHNFB_03198 and CLLMHNFB_03199 and CLLMHNFB_03200 and CLLMHNFB_03201) or (CLLMHNFB_02517 and CLLMHNFB_02518 and CLLMHNFB_02519 and CLLMHNFB_02520 and CLLMHNFB_02521) | -
Ornithine transport via ABC system (periplasm) | ATP [cytosol] + H2O [cytosol] + Ornithine [periplasm] -> ADP [cytosol] + H+ [cytosol] + Ornithine [cytosol] + Phosphate [cytosol] | several | 3.6.3.21 | CLLMHNFB_02705 or (CLLMHNFB_02312 and CLLMHNFB_02314 and CLLMHNFB_02315 and CLLMHNFB_02316) | -
Putrescine transport in via proton symport | H+ [periplasm] + Putrescine [periplasm] -> H+ [cytosol] + Putrescine [cytosol] | several | - | CLLMHNFB_00031 or CLLMHNFB_00835 or CLLMHNFB_01010 or CLLMHNFB_03517 | -
Pyridoxamine import | Pyridoxamine [periplasm] -> Pyridoxamine [cytosol] | several | - | - | -
Pyridoxine import | Pyridoxine [periplasm] -> Pyridoxine [cytosol] | several | - | - | -
Pyridoxal import | Pyridoxal [periplasm] -> Pyridoxal [cytosol] | several | - | - | -
Pyruvate transport via sodium symport | Sodium [periplasm] + Pyruvate [periplasm] -> Sodium [cytosol] + Pyruvate [cytosol] | several | - | - | -
P methyltoluene passive diffusion | P-methyltoluene [periplasm] -> P-methyltoluene [cytosol] | several | - | - | -
Quinate transport (periplasm) | Quinate [periplasm] <-> Quinate [cytosol] | several | - | - | -
R 3 Hydroxy acid transport diffusion C101   periplasm | 3 Hydroxy 4Z decenic acid [periplasm] <-> 3 Hydroxy 4Z decenic acid [cytosol] | several | - | - | -
D-ribose transport via ABC system (periplasm) | ATP [cytosol] + H2O [cytosol] + D-Ribose [periplasm] -> ADP [cytosol] + H+ [cytosol] + Phosphate [cytosol] + D-Ribose [cytosol] | several | 3.6.3.17 | CLLMHNFB_03887 or (CLLMHNFB_01432 and CLLMHNFB_01433) or (CLLMHNFB_03589 and CLLMHNFB_04012) or (CLLMHNFB_01285 and CLLMHNFB_03588 and CLLMHNFB_04646) or (CLLMHNFB_01431 and CLLMHNFB_01433 and CLLMHNFB_01434) or (CLLMHNFB_01431 and CLLMHNFB_01432 and CLLMHNFB_01433 and CLLMHNFB_01434) or (CLLMHNFB_01835 and CLLMHNFB_01836 and CLLMHNFB_01837 and CLLMHNFB_01838) | -
L-rhamnose transport via proton symport (periplasm) | H+ [periplasm] + L-Rhamnose [periplasm] -> H+ [cytosol] + L-Rhamnose [cytosol] | several | - | CLLMHNFB_04101 | -
Salmochelin S4 transport via ABC system periplasm | ATP [cytosol] + H2O [cytosol] + Salmochelin-S4 [cytosol] -> ADP [cytosol] + H+ [cytosol] + Phosphate [cytosol] + Salmochelin-S4 [periplasm] | several | - | CLLMHNFB_04253 | -
Shikimate transport in via proton symport (periplasm) | H+ [periplasm] + Shikimate [periplasm] -> H+ [cytosol] + Shikimate [cytosol] | several | - | CLLMHNFB_00495 or CLLMHNFB_02629 | -
Sulfite transport via ABC system (periplasm) | ATP [cytosol] + H2O [cytosol] + Sulfite [periplasm] -> ADP [cytosol] + H+ [cytosol] + Phosphate [cytosol] + Sulfite [cytosol] | several | - | CLLMHNFB_01050 | -
Sulfate transport via sodium symport | Sodium [periplasm] + Sulfate [periplasm] -> Sodium [cytosol] + Sulfate [cytosol] | several | - | CLLMHNFB_02330 | -
Sulfoacetate transport via ABC system (periplasm) | ATP [cytosol] + H2O [cytosol] + Sulfoacetate [periplasm] -> ADP [cytosol] + H+ [cytosol] + Phosphate [cytosol] + Sulfoacetate [cytosol] | several | - | CLLMHNFB_00339 or (CLLMHNFB_00336 and CLLMHNFB_00339) or (CLLMHNFB_00337 and CLLMHNFB_00339) or (CLLMHNFB_00336 and CLLMHNFB_00337 and CLLMHNFB_00339) | -
D-tartrate transport via proton symport (3 H) (periplasm) | 3 H+ [periplasm] + D-tartrate [periplasm] -> 3 H+ [cytosol] + D-tartrate [cytosol] | several | - | CLLMHNFB_04609 | -
Taurine transport via ABC system (periplasm) | ATP [cytosol] + H2O [cytosol] + Taurine [periplasm] -> ADP [cytosol] + H+ [cytosol] + Phosphate [cytosol] + Taurine [cytosol] | several | 3.6.3.36 | CLLMHNFB_01052 and CLLMHNFB_01053 and CLLMHNFB_01054 | -
Thiocyanate transport via diffusion  periplasm to periplasm | Thiocyanate [periplasm] <-> Thiocyanate [cytosol] | several | - | none (spontaneous) | -
Thymidine transport in via proton symport (periplasm) | H+ [periplasm] + Thymidine [periplasm] -> H+ [cytosol] + Thymidine [cytosol] | several | - | CLLMHNFB_02248 or CLLMHNFB_03852 | -
Thiamine transport via ABC system (periplasm) | ATP [cytosol] + H2O [cytosol] + Thiamin [periplasm] -> ADP [cytosol] + H+ [cytosol] + Phosphate [cytosol] + Thiamin [cytosol] | several | - | (CLLMHNFB_01695 and CLLMHNFB_01696) or (CLLMHNFB_01694 and CLLMHNFB_01695 and CLLMHNFB_01696) | -
Thymine transport out via proton antiport (periplasm) | H+ [periplasm] + Thymine [cytosol] -> H+ [cytosol] + Thymine [periplasm] | several | - | - | -
Trinitrotoluene transport via diffusion  periplasm to cytosol  irreversible | 2 4 6 Trinitrotoluene [periplasm] -> 2 4 6 Trinitrotoluene [cytosol] | several | - | - | -
Tetracycline transport | H+ [periplasm] + Tetracycline [periplasm] -> H+ [cytosol] + Tetracycline [cytosol] | several | - | - | -
Uric acid transporter | H+ [periplasm] + Urate [periplasm] -> H+ [cytosol] + Urate [cytosol] | several | - | - | -
Urea transport via facilitate diffusion (periplasm) | Urea [periplasm] <-> Urea [cytosol] | several | - | CLLMHNFB_04078 | -
Uridine transport in via proton symport (periplasm) | H+ [periplasm] + Uridine [periplasm] -> H+ [cytosol] + Uridine [cytosol] | several | - | CLLMHNFB_02248 or CLLMHNFB_03852 | -
Vanillateproton symport transport | H+ [periplasm] + Vanillate [periplasm] -> H+ [cytosol] + Vanillate [cytosol] | several | - | CLLMHNFB_04179 | -
Vanillinproton symport transport | H+ [periplasm] + Vanillin [periplasm] -> H+ [cytosol] + Vanillin [cytosol] | several | - | CLLMHNFB_04179 | -
Xanthine transport in via proton symport (periplasm) | H+ [periplasm] + Xanthine [periplasm] -> H+ [cytosol] + Xanthine [cytosol] | several | - | CLLMHNFB_01965 | -
Xanthine reversible transport (periplasm) | Xanthine [periplasm] <-> Xanthine [cytosol] | several | - | - | -
Xanthosine transport via proton symport (periplasm) | H+ [periplasm] + Xanthosine [periplasm] -> H+ [cytosol] + Xanthosine [cytosol] | several | - | CLLMHNFB_01264 | -
L-xylulose transport in via proton symport (periplasm) | H+ [periplasm] + L-Xylulose [periplasm] -> H+ [cytosol] + L-Xylulose [cytosol] | several | - | - | -
D-xylose transport via ABC system (periplasm) | ATP [cytosol] + H2O [cytosol] + D-Xylose [periplasm] -> ADP [cytosol] + H+ [cytosol] + Phosphate [cytosol] + D-Xylose [cytosol] | several | - | CLLMHNFB_01283 | -
D-xylose transport in via proton symport (periplasm) | H+ [periplasm] + D-Xylose [periplasm] -> H+ [cytosol] + D-Xylose [cytosol] | several | - | CLLMHNFB_03581 or CLLMHNFB_04444 | -
4-hydroxybenzoate transport out via antiporter | 4-Hydroxybenzoate [cytosol] + H+ [periplasm] -> 4-Hydroxybenzoate [periplasm] + H+ [cytosol] | several | - | CLLMHNFB_03169 and CLLMHNFB_03170 | -
UHBZ1t LPAREN pp RPAREN | 4-Hydroxybenzoate [periplasm] + H+ [periplasm] -> 4-Hydroxybenzoate [cytosol] + H+ [cytosol] | several | - | CLLMHNFB_02013 | -
Autoinducer-2 ABC transporter | ATP [cytosol] + H2O [cytosol] + (2R,4S)-2-methyl-2,3,3,4-tetrahydroxytetrahydrofuran [periplasm] -> ADP [cytosol] + H+ [cytosol] + (2R,4S)-2-methyl-2,3,3,4-tetrahydroxytetrahydrofuran [cytosol] + Phosphate [cytosol] | several | - | CLLMHNFB_04331 and CLLMHNFB_04332 and CLLMHNFB_04333 and CLLMHNFB_04334 | -
Quorum signal AI-2 exporter | (2R,4S)-2-methyl-2,3,3,4-tetrahydroxytetrahydrofuran [cytosol] -> (2R,4S)-2-methyl-2,3,3,4-tetrahydroxytetrahydrofuran [periplasm] | several | - | CLLMHNFB_02603 | -
L-alanine transport via ABC system (periplasm) | L-Alanine [periplasm] + ATP [cytosol] + H2O [cytosol] -> ADP [cytosol] + L-Alanine [cytosol] + H+ [cytosol] + Phosphate [cytosol] | several | - | (CLLMHNFB_02140 and CLLMHNFB_02144 and CLLMHNFB_02145 and CLLMHNFB_02146) or (CLLMHNFB_02140 and CLLMHNFB_02143 and CLLMHNFB_02144 and CLLMHNFB_02145 and CLLMHNFB_02146) | -
L-alanine export via facilited diffusion | L-Alanine [cytosol] -> L-Alanine [periplasm] | several | - | CLLMHNFB_04190 | -
L-alanine transport in via proton symport (periplasm) | L-Alanine [periplasm] + H+ [periplasm] -> L-Alanine [cytosol] + H+ [cytosol] | several | - | CLLMHNFB_01404 or CLLMHNFB_04518 | -
L-alanine transport in via sodium symport (periplasm) | L-Alanine [periplasm] + Sodium [periplasm] -> L-Alanine [cytosol] + Sodium [cytosol] | several | - | CLLMHNFB_01632 | -
L-arabinose transport via ABC system (periplasm) | L-Arabinose [periplasm] + ATP [cytosol] + H2O [cytosol] -> ADP [cytosol] + L-Arabinose [cytosol] + H+ [cytosol] + Phosphate [cytosol] | several | 3.6.3.17 | (CLLMHNFB_01283 and CLLMHNFB_03380 and CLLMHNFB_03382) or (CLLMHNFB_03380 and CLLMHNFB_03381 and CLLMHNFB_03382) | -
L-arabinose transport via proton antiport (periplasm) | L-Arabinose [cytosol] + H+ [periplasm] -> L-Arabinose [periplasm] + H+ [cytosol] | several | - | CLLMHNFB_02649 or CLLMHNFB_04578 | -
Lysine/Cadaverine antiporter (periplasm) | 1,5-Diaminopentane [cytosol] + H+ [periplasm] + L-Lysine [periplasm] -> 1,5-Diaminopentane [periplasm] + H+ [cytosol] + L-Lysine [cytosol] | several | - | - | -
L-lysine transport out via proton antiport (cytoplasm to periplasm) | H+ [periplasm] + L-Lysine [cytosol] -> H+ [cytosol] + L-Lysine [periplasm] | several | - | CLLMHNFB_02533 or CLLMHNFB_03810 | -
L-lysine transport via ABC system (periplasm) | ATP [cytosol] + H2O [cytosol] + L-Lysine [periplasm] -> ADP [cytosol] + H+ [cytosol] + L-Lysine [cytosol] + Phosphate [cytosol] | several | 3.6.3.21 | CLLMHNFB_02705 or (CLLMHNFB_02312 and CLLMHNFB_02314 and CLLMHNFB_02315 and CLLMHNFB_02316) | -
L-lysine transport in via proton symport (periplasm) | H+ [periplasm] + L-Lysine [periplasm] -> H+ [cytosol] + L-Lysine [cytosol] | several | - | CLLMHNFB_02460 | -
Choline transport via ABC system (periplasm) | ATP [cytosol] + Choline [periplasm] + H2O [cytosol] -> ADP [cytosol] + Choline [cytosol] + H+ [cytosol] + Phosphate [cytosol] | several | - | CLLMHNFB_02491 or (CLLMHNFB_02492 and CLLMHNFB_02493 and CLLMHNFB_02494) or (CLLMHNFB_02491 and CLLMHNFB_02492 and CLLMHNFB_02493 and CLLMHNFB_02494) | -
Choline transport via proton antiport (periplasm) | Choline [cytosol] + H+ [periplasm] -> Choline [periplasm] + H+ [cytosol] | several | - | CLLMHNFB_04727 | -
Choline transport via proton symport (periplasm) | Choline [periplasm] + H+ [periplasm] -> Choline [cytosol] + H+ [cytosol] | several | - | CLLMHNFB_03245 | -
D-carnitine transport via ABC system (periplasm) | ATP [cytosol] + D-Carnitine [periplasm] + H2O [cytosol] -> ADP [cytosol] + D-Carnitine [cytosol] + H+ [cytosol] + Phosphate [cytosol] | several | - | CLLMHNFB_04182 or (CLLMHNFB_04180 and CLLMHNFB_04181 and CLLMHNFB_04182) | -
L-carnitine/D-carnitine antiporter (periplasm) | D-Carnitine [cytosol] + L-Carnitine [periplasm] -> D-Carnitine [periplasm] + L-Carnitine [cytosol] | several | - | CLLMHNFB_01667 | -
D-carnitine outward transport (H+ antiport) | D-Carnitine [periplasm] + H+ [periplasm] -> D-Carnitine [cytosol] + H+ [cytosol] | several | - | CLLMHNFB_01635 or CLLMHNFB_04624 | -
L-cysteine export via ABC system (cytoplasm to periplasm) | ATP [cytosol] + L-Cysteine [cytosol] + H2O [cytosol] -> ADP [cytosol] + L-Cysteine [periplasm] + H+ [cytosol] + Phosphate [cytosol] | several | 3.6.3.21 | CLLMHNFB_00284 or (CLLMHNFB_00284 and CLLMHNFB_00285) | -
L-cysteine uptake via ABC system (periplasm) | ATP [cytosol] + L-Cysteine [periplasm] + H2O [cytosol] -> ADP [cytosol] + L-Cysteine [cytosol] + H+ [cytosol] + Phosphate [cytosol] | several | 3.6.3.21 | (CLLMHNFB_00833 and CLLMHNFB_02705 and CLLMHNFB_02706) or (CLLMHNFB_03413 and CLLMHNFB_03414 and CLLMHNFB_03416) | -
L-cysteine export via facilitated transport | L-Cysteine [cytosol] -> L-Cysteine [periplasm] | several | - | CLLMHNFB_01401 or CLLMHNFB_02644 or CLLMHNFB_02744 | -
D-arabinose transport via ABC system (periplasm) | D Arabinose [periplasm] + ATP [cytosol] + H2O [cytosol] -> ADP [cytosol] + D Arabinose [cytosol] + H+ [cytosol] + Phosphate [cytosol] | several | - | CLLMHNFB_03380 and CLLMHNFB_03381 and CLLMHNFB_03382 | -
D-arabinose transport via proton antiport (periplasm) | D Arabinose [cytosol] + H+ [periplasm] -> D Arabinose [periplasm] + H+ [cytosol] | several | - | CLLMHNFB_02649 | -
Formate transport via proton symport (uptake only, periplasm) | Formate [periplasm] + H+ [periplasm] -> Formate [cytosol] + H+ [cytosol] | several | - | CLLMHNFB_00306 | -
Formate transport via diffusion (cytoplasm to periplasm) | Formate [cytosol] -> Formate [periplasm] | several | - | CLLMHNFB_00306 | -
Oxalate:Formate antiporter (periplasm) | Formate [cytosol] + Oxalate [periplasm] <-> Formate [periplasm] + Oxalate [cytosol] | several | - | CLLMHNFB_02061 | -
Glycine betaine transport via ABC system (periplasm) | ATP [cytosol] + Glycine betaine [periplasm] + H2O [cytosol] -> ADP [cytosol] + Glycine betaine [cytosol] + H+ [cytosol] + Phosphate [cytosol] | several | - | CLLMHNFB_02491 or (CLLMHNFB_02492 and CLLMHNFB_02493 and CLLMHNFB_02494) or (CLLMHNFB_04180 and CLLMHNFB_04181 and CLLMHNFB_04182) or (CLLMHNFB_02491 and CLLMHNFB_02492 and CLLMHNFB_02493 and CLLMHNFB_02494) | -
Glycine betaine transport via proton antiport (periplasm) | Glycine betaine [cytosol] + H+ [periplasm] -> Glycine betaine [periplasm] + H+ [cytosol] | several | - | CLLMHNFB_04727 | -
Glycine betaine transport via proton symport (periplasm) | Glycine betaine [periplasm] + H+ [periplasm] -> Glycine betaine [cytosol] + H+ [cytosol] | several | - | CLLMHNFB_00794 or CLLMHNFB_03245 or CLLMHNFB_04624 | -
Glycine transport in via proton symport (periplasm) | Glycine [periplasm] + H+ [periplasm] -> Glycine [cytosol] + H+ [cytosol] | several | - | CLLMHNFB_01404 or CLLMHNFB_03245 or CLLMHNFB_04518 | -
Glycine transport via facillitated diffusion | Glycine [cytosol] <-> Glycine [periplasm] | several | - | CLLMHNFB_04078 | -
Glycine transport in via sodium symport (periplasm) | Glycine [periplasm] + Sodium [periplasm] -> Glycine [cytosol] + Sodium [cytosol] | several | - | CLLMHNFB_01632 | -
Guanosine transport in via proton symport (periplasm) | Guanosine [periplasm] + H+ [periplasm] -> Guanosine [cytosol] + H+ [cytosol] | several | - | CLLMHNFB_03852 | -
Guanosine transport out via proton antiport (periplasm) | Guanosine [cytosol] + H+ [periplasm] -> Guanosine [periplasm] + H+ [cytosol] | several | - | CLLMHNFB_01916 | -
Glutathione export via ABC system (cytoplasm to periplasm) | ATP [cytosol] + Reduced glutathione [cytosol] + H2O [cytosol] -> ADP [cytosol] + Reduced glutathione [periplasm] + H+ [cytosol] + Phosphate [cytosol] | several | - | CLLMHNFB_00284 or CLLMHNFB_01147 or (CLLMHNFB_00284 and CLLMHNFB_00285) | -
Reduced glutathione via ABC system (periplasm) | ATP [cytosol] + Reduced glutathione [periplasm] + H2O [cytosol] -> ADP [cytosol] + Reduced glutathione [cytosol] + H+ [cytosol] + Phosphate [cytosol] | several | - | (CLLMHNFB_00205 and CLLMHNFB_00206 and CLLMHNFB_02841) or (CLLMHNFB_00204 and CLLMHNFB_00205 and CLLMHNFB_00206 and CLLMHNFB_00207) | -
L-isoleucine transport via ABC system (periplasm) | ATP [cytosol] + H2O [cytosol] + L-Isoleucine [periplasm] -> ADP [cytosol] + H+ [cytosol] + L-Isoleucine [cytosol] + Phosphate [cytosol] | several | - | CLLMHNFB_02143 or (CLLMHNFB_02140 and CLLMHNFB_02144 and CLLMHNFB_02145 and CLLMHNFB_02146) or (CLLMHNFB_03198 and CLLMHNFB_03199 and CLLMHNFB_03200 and CLLMHNFB_03201) or (CLLMHNFB_02140 and CLLMHNFB_02143 and CLLMHNFB_02144 and CLLMHNFB_02145 and CLLMHNFB_02146) | -
L-isoleucine transport out via proton antiport (periplasm) | H+ [periplasm] + L-Isoleucine [cytosol] -> H+ [cytosol] + L-Isoleucine [periplasm] | several | - | CLLMHNFB_04738 | -
L-isoleucine reversible transport via proton symport (periplasm) | H+ [periplasm] + L-Isoleucine [periplasm] -> H+ [cytosol] + L-Isoleucine [cytosol] | several | - | CLLMHNFB_00859 or CLLMHNFB_01084 | -
Inosine transport in via proton symport (periplasm) | H+ [periplasm] + Inosine [periplasm] -> H+ [cytosol] + Inosine [cytosol] | several | - | CLLMHNFB_01264 or CLLMHNFB_02248 or CLLMHNFB_03852 | -
Inosine transport out via proton antiport (perisplasm) | H+ [periplasm] + Inosine [cytosol] -> H+ [cytosol] + Inosine [periplasm] | several | - | CLLMHNFB_01916 | -
Lactose transport via proton aniport (periplasm) | H+ [periplasm] + Lactose [cytosol] -> H+ [cytosol] + Lactose [periplasm] | several | - | CLLMHNFB_01701 or CLLMHNFB_02445 or CLLMHNFB_02649 or CLLMHNFB_04578 | -
Lactose transport via proton symport (periplasm) | H+ [periplasm] + Lactose [periplasm] -> H+ [cytosol] + Lactose [cytosol] | several | - | CLLMHNFB_00982 or CLLMHNFB_01033 | -
L-leucine transport via ABC system (periplasm) | ATP [cytosol] + H2O [cytosol] + L-Leucine [periplasm] -> ADP [cytosol] + H+ [cytosol] + L-Leucine [cytosol] + Phosphate [cytosol] | several | - | CLLMHNFB_02143 or (CLLMHNFB_02140 and CLLMHNFB_02144 and CLLMHNFB_02145 and CLLMHNFB_02146) or (CLLMHNFB_02142 and CLLMHNFB_02144 and CLLMHNFB_02145 and CLLMHNFB_02146) or (CLLMHNFB_03198 and CLLMHNFB_03199 and CLLMHNFB_03200 and CLLMHNFB_03201) or (CLLMHNFB_02140 and CLLMHNFB_02143 and CLLMHNFB_02144 and CLLMHNFB_02145 and CLLMHNFB_02146) or (CLLMHNFB_02142 and CLLMHNFB_02143 and CLLMHNFB_02144 and CLLMHNFB_02145 and CLLMHNFB_02146) | -
L-leucine transport out via proton antiport (periplasm) | H+ [periplasm] + L-Leucine [cytosol] -> H+ [cytosol] + L-Leucine [periplasm] | several | - | CLLMHNFB_00588 or CLLMHNFB_04738 | -
L-leucine reversible transport via proton symport (periplasm) | H+ [periplasm] + L-Leucine [periplasm] -> H+ [cytosol] + L-Leucine [cytosol] | several | - | CLLMHNFB_00859 or CLLMHNFB_01084 | -
Melibiose transport in via symport (periplasm) | H+ [periplasm] + Melibiose [periplasm] -> H+ [cytosol] + Melibiose [cytosol] | several | - | CLLMHNFB_01033 or CLLMHNFB_04613 | -
Melibiose transport in via antiport (periplasm) | H+ [periplasm] + Melibiose [cytosol] -> H+ [cytosol] + Melibiose [periplasm] | several | - | CLLMHNFB_02649 or CLLMHNFB_04578 | -
L-methionine transport via ABC system (periplasm) | ATP [cytosol] + H2O [cytosol] + L-Methionine [periplasm] -> ADP [cytosol] + H+ [cytosol] + L-Methionine [cytosol] + Phosphate [cytosol] | several | - | (CLLMHNFB_01211 and CLLMHNFB_01212) or (CLLMHNFB_01211 and CLLMHNFB_01828) or (CLLMHNFB_01827 and CLLMHNFB_01829) or (CLLMHNFB_01210 and CLLMHNFB_01211 and CLLMHNFB_01212) or (CLLMHNFB_01827 and CLLMHNFB_01828 and CLLMHNFB_01829) or (CLLMHNFB_03198 and CLLMHNFB_03199 and CLLMHNFB_03200 and CLLMHNFB_03201) | -
L-methionine tranport out via proton antiport (periplasm) | H+ [periplasm] + L-Methionine [cytosol] -> H+ [cytosol] + L-Methionine [periplasm] | several | - | CLLMHNFB_00588 or CLLMHNFB_04738 | -
Manganese transport in via permease (no H+) | Manganese [cytosol] -> Manganese [periplasm] | several | - | CLLMHNFB_03265 | -
Manganese (Mn+2) transport in via proton symport (periplasm) | H+ [periplasm] + Manganese [periplasm] -> H+ [cytosol] + Manganese [cytosol] | several | - | CLLMHNFB_02249 | -
Protoheme transport via ABC system  periplasm to cytosol | ATP [cytosol] + H2O [cytosol] + Protoheme [periplasm] -> ADP [cytosol] + H+ [cytosol] + Protoheme [cytosol] + Phosphate [cytosol] | several | - | CLLMHNFB_00775 and CLLMHNFB_01189 and CLLMHNFB_01194 | -
Protoheme transport via ABC system (periplasm) | ATP [cytosol] + H2O [cytosol] + Protoheme [cytosol] -> ADP [cytosol] + H+ [cytosol] + Protoheme [periplasm] + Phosphate [cytosol] | several | 3.6.3.41 | CLLMHNFB_02413 or (CLLMHNFB_02411 and CLLMHNFB_02412 and CLLMHNFB_02413 and CLLMHNFB_02414 and CLLMHNFB_02415) | -
L-phenylalanine reversible transport via proton symport (periplasm) | H+ [periplasm] + L-Phenylalanine [periplasm] -> H+ [cytosol] + L-Phenylalanine [cytosol] | several | - | CLLMHNFB_01263 or CLLMHNFB_01743 or CLLMHNFB_02121 or CLLMHNFB_02687 | -
L-phenylalanine transport out (periplasm) | L-Phenylalanine [cytosol] -> L-Phenylalanine [periplasm] | several | - | CLLMHNFB_02687 | -
L-serine reversible transport via proton symport (periplasm) | H+ [periplasm] + L-Serine [periplasm] -> H+ [cytosol] + L-Serine [cytosol] | several | - | CLLMHNFB_02071 or CLLMHNFB_03058 or CLLMHNFB_03744 or CLLMHNFB_03894 | -
L-serine export via facilitated transport | L-Serine [cytosol] -> L-Serine [periplasm] | several | - | CLLMHNFB_02644 | -
L-serine via sodium symport (periplasm) | Sodium [periplasm] + L-Serine [periplasm] -> Sodium [cytosol] + L-Serine [cytosol] | several | - | CLLMHNFB_03034 | -
Spermidine transport via ABC system (periplasm) | ATP [cytosol] + H2O [cytosol] + Spermidine [periplasm] -> ADP [cytosol] + H+ [cytosol] + Phosphate [cytosol] + Spermidine [cytosol] | several | 3.6.3.31 | CLLMHNFB_00645 or (CLLMHNFB_02732 and CLLMHNFB_02733) or (CLLMHNFB_02730 and CLLMHNFB_02731 and CLLMHNFB_02733) or (CLLMHNFB_02730 and CLLMHNFB_02732 and CLLMHNFB_02733) or (CLLMHNFB_00529 and CLLMHNFB_00530 and CLLMHNFB_00541 and CLLMHNFB_00542) or (CLLMHNFB_02730 and CLLMHNFB_02731 and CLLMHNFB_02732 and CLLMHNFB_02733) | -
Spermidine transport out via proton antiport (periplasm) | H+ [periplasm] + Spermidine [cytosol] -> H+ [cytosol] + Spermidine [periplasm] | several | - | CLLMHNFB_02604 and CLLMHNFB_02605 | -
L-threonine transport via ABC system (periplasm) | ATP [cytosol] + H2O [cytosol] + L-Threonine [periplasm] -> ADP [cytosol] + H+ [cytosol] + Phosphate [cytosol] + L-Threonine [cytosol] | several | - | CLLMHNFB_02143 or (CLLMHNFB_02140 and CLLMHNFB_02144 and CLLMHNFB_02145 and CLLMHNFB_02146) or (CLLMHNFB_02140 and CLLMHNFB_02143 and CLLMHNFB_02144 and CLLMHNFB_02145 and CLLMHNFB_02146) | -
L-threonine efflux transport via proton antiport (periplasm) | H+ [periplasm] + L-Threonine [cytosol] -> H+ [cytosol] + L-Threonine [periplasm] | several | - | CLLMHNFB_00187 or CLLMHNFB_01025 or CLLMHNFB_04495 | -
L-threonine reversible transport via proton symport (periplasm) | H+ [periplasm] + L-Threonine [periplasm] -> H+ [cytosol] + L-Threonine [cytosol] | several | - | CLLMHNFB_03058 | -
L-threonine  via sodium symport (periplasm) | Sodium [periplasm] + L-Threonine [periplasm] -> Sodium [cytosol] + L-Threonine [cytosol] | several | - | CLLMHNFB_03034 | -
L-tryptophan reversible transport via proton symport (periplasm) | H+ [periplasm] + L-Tryptophan [periplasm] -> H+ [cytosol] + L-Tryptophan [cytosol] | several | - | CLLMHNFB_01743 or CLLMHNFB_02121 or CLLMHNFB_02687 or CLLMHNFB_03089 | -
L-tryptophan transport out (periplasm) | L-Tryptophan [cytosol] -> L-Tryptophan [periplasm] | several | - | CLLMHNFB_02687 | -
L-tyrosine reversible transport via proton symport (periplasm) | H+ [periplasm] + L-Tyrosine [periplasm] -> H+ [cytosol] + L-Tyrosine [cytosol] | several | - | CLLMHNFB_01263 or CLLMHNFB_01743 or CLLMHNFB_02121 or CLLMHNFB_02687 or CLLMHNFB_03391 | -
L-tyrosine transport out (periplasm) | L-Tyrosine [cytosol] -> L-Tyrosine [periplasm] | several | - | CLLMHNFB_02687 | -
Uracil transport in via proton symport (periplasm) | H+ [periplasm] + Uracil [periplasm] -> H+ [cytosol] + Uracil [cytosol] | several | - | CLLMHNFB_03634 | -
Uracil export via facillitated diffusion (periplasm) | Uracil [cytosol] -> Uracil [periplasm] | several | - | - | -
L-valine transport via ABC system (periplasm) | ATP [cytosol] + H2O [cytosol] + L-Valine [periplasm] -> ADP [cytosol] + H+ [cytosol] + Phosphate [cytosol] + L-Valine [cytosol] | several | - | CLLMHNFB_02143 or (CLLMHNFB_02140 and CLLMHNFB_02144 and CLLMHNFB_02145 and CLLMHNFB_02146) or (CLLMHNFB_03198 and CLLMHNFB_03199 and CLLMHNFB_03200 and CLLMHNFB_03201) or (CLLMHNFB_02140 and CLLMHNFB_02143 and CLLMHNFB_02144 and CLLMHNFB_02145 and CLLMHNFB_02146) | -
L-valine transport out via proton antiport (periplasm) | H+ [periplasm] + L-Valine [cytosol] -> H+ [cytosol] + L-Valine [periplasm] | several | - | CLLMHNFB_04738 or (CLLMHNFB_04177 and CLLMHNFB_04178) | -
L-valine reversible transport via proton symport (periplasm) | H+ [periplasm] + L-Valine [periplasm] -> H+ [cytosol] + L-Valine [cytosol] | several | - | CLLMHNFB_00859 or CLLMHNFB_01084 or (CLLMHNFB_04177 and CLLMHNFB_04178) | -

Subsystem: Transport, Inner Membrane